One subsystem of AGORA2 Escherichia coli 97 0003, a genome-scale metabolic model of Escherichia coli 97 0003, version 2.01: 18 reactions and 11 genes.

1. Hydrolysis of L-alanyl-L-aspartate, EC 3.4.11.23
   L-alanyl-L-aspartate + Water <-> L-alanine + L-aspartate  (cytosol)
   Genes: (WP_001018194.1 or EC970003_RS22010) or EC970003_RS00040 or EC970003_RS09480 or EC970003_RS18045 or EC970003_RS21535 or (EC970003_RS26730 or EC970003_RS26725) or (WP_000133587.1 or EC970003_RS08630) or (EC970003_RS26725 or EC970003_RS23205 or EC970003_RS26730)

2. Hydrolysis of L-alanyl-L-glutamine, EC 3.4.11.23
   L-alanyl-L-glutamine + Water <-> L-alanine + L-glutamine  (cytosol)
   Genes: (WP_001018194.1 or EC970003_RS22010) or EC970003_RS00040 or EC970003_RS09480 or EC970003_RS18045 or EC970003_RS21535 or (EC970003_RS26730 or EC970003_RS26725) or (EC970003_RS08630 or WP_000133587.1) or (EC970003_RS26730 or EC970003_RS23205 or EC970003_RS26725)

3. Hydrolysis of L-alanyl-L-glutamate, EC 3.4.11.23
   L-alanyl-L-glutamate + Water <-> L-alanine + L-glutamate  (cytosol)
   Genes: (EC970003_RS22010 or WP_001018194.1) or EC970003_RS00040 or EC970003_RS09480 or EC970003_RS18045 or EC970003_RS21535 or (EC970003_RS26730 or EC970003_RS26725) or (EC970003_RS08630 or WP_000133587.1) or (EC970003_RS26730 or EC970003_RS23205 or EC970003_RS26725)

4. Hydrolysis of L-alanylglycine, EC 3.4.11.23
   L-alanylglycine + Water <-> L-alanine + Glycine  (cytosol)
   Genes: (WP_001018194.1 or EC970003_RS22010) or EC970003_RS00040 or EC970003_RS09480 or EC970003_RS18045 or EC970003_RS21535 or (EC970003_RS26730 or EC970003_RS26725) or (WP_000133587.1 or EC970003_RS08630) or (EC970003_RS23205 or EC970003_RS26730 or EC970003_RS26725)

5. Hydrolysis of L-alanyl-L-histidine, EC 3.4.11.23
   L-alanyl-L-histidine + Water <-> L-alanine + L-histidine  (cytosol)
   Genes: (EC970003_RS22010 or WP_001018194.1) or EC970003_RS00040 or EC970003_RS09480 or EC970003_RS18045 or EC970003_RS21535 or (EC970003_RS26725 or EC970003_RS26730) or (EC970003_RS08630 or WP_000133587.1) or (EC970003_RS26730 or EC970003_RS23205 or EC970003_RS26725)

6. Hydrolysis of L-alanyl-L-leucine, EC 3.4.11.23
   L-alanyl-L-leucine + Water <-> L-alanine + L-leucine  (cytosol)
   Genes: (EC970003_RS22010 or WP_001018194.1) or EC970003_RS00040 or EC970003_RS09480 or EC970003_RS18045 or EC970003_RS21535 or (EC970003_RS26725 or EC970003_RS26730) or (WP_000133587.1 or EC970003_RS08630) or (EC970003_RS26725 or EC970003_RS26730 or EC970003_RS23205)

7. Hydrolysis of L-alanyl-L-threonine, EC 3.4.11.23
   L-alanyl-L-threonine + Water <-> L-alanine + L-threonine  (cytosol)
   Genes: (WP_001018194.1 or EC970003_RS22010) or EC970003_RS00040 or EC970003_RS09480 or EC970003_RS18045 or EC970003_RS21535 or (EC970003_RS26730 or EC970003_RS26725) or (WP_000133587.1 or EC970003_RS08630) or (EC970003_RS26730 or EC970003_RS23205 or EC970003_RS26725)

8. Hydrolysis of L-methionyl-L-alanine, EC 3.4.11.23
   Water + L-methionyl-L-alanine <-> L-alanine + L-methionine  (cytosol)
   Genes: (EC970003_RS22010 or WP_001018194.1) or EC970003_RS00040 or EC970003_RS09480 or EC970003_RS18045 or EC970003_RS21535 or (EC970003_RS26725 or EC970003_RS26730) or (WP_000133587.1 or EC970003_RS08630) or (EC970003_RS26725 or EC970003_RS26730 or EC970003_RS23205)

9. Hydrolysis of Glycyl-L-methionine, EC 3.4.11.23
   Glycyl-L-methionine + Water <-> Glycine + L-methionine  (cytosol)
   Genes: (WP_001018194.1 or EC970003_RS22010) or EC970003_RS00040 or EC970003_RS09480 or EC970003_RS18045 or EC970003_RS21535 or (EC970003_RS26725 or EC970003_RS26730) or (WP_000133587.1 or EC970003_RS08630) or (EC970003_RS26730 or EC970003_RS23205 or EC970003_RS26725)

10. Hydrolysis of Glycyl-L-asparagine, EC 3.4.11.23
   Glycyl-L-asparagine + Water <-> L-asparagine + Glycine  (cytosol)
   Genes: (WP_001018194.1 or EC970003_RS22010) or EC970003_RS00040 or EC970003_RS09480 or EC970003_RS18045 or EC970003_RS21535 or (EC970003_RS26730 or EC970003_RS26725) or (WP_000133587.1 or EC970003_RS08630) or (EC970003_RS26725 or EC970003_RS26730 or EC970003_RS23205)

11. Hydrolysis of Glycyl-L-aspartate, EC 3.4.11.23
   Glycyl-L-aspartate + Water <-> L-aspartate + Glycine  (cytosol)
   Genes: (WP_001018194.1 or EC970003_RS22010) or EC970003_RS00040 or EC970003_RS09480 or EC970003_RS18045 or EC970003_RS21535 or (EC970003_RS26725 or EC970003_RS26730) or (EC970003_RS08630 or WP_000133587.1) or (EC970003_RS26730 or EC970003_RS23205 or EC970003_RS26725)

12. Hydrolysis of Glycyl-L-glutamine, EC 3.4.11.23
   Glycyl-L-glutamine + Water <-> L-glutamine + Glycine  (cytosol)
   Genes: (EC970003_RS22010 or WP_001018194.1) or EC970003_RS00040 or EC970003_RS09480 or EC970003_RS18045 or EC970003_RS21535 or (EC970003_RS26730 or EC970003_RS26725) or (EC970003_RS08630 or WP_000133587.1) or (EC970003_RS23205 or EC970003_RS26730 or EC970003_RS26725)

13. Hydrolysis of Glycyl-L-glutamate, EC 3.4.11.23
   Glycyl-L-glutamate + Water <-> L-glutamate + Glycine  (cytosol)
   Genes: (EC970003_RS22010 or WP_001018194.1) or EC970003_RS00040 or EC970003_RS09480 or EC970003_RS18045 or EC970003_RS21535 or (EC970003_RS26725 or EC970003_RS26730) or (WP_000133587.1 or EC970003_RS08630) or (EC970003_RS26730 or EC970003_RS23205 or EC970003_RS26725)

14. Hydrolysis of Glycylleucine, EC 3.4.11.2
   Glycylleucine + Water <-> Glycine + L-leucine  (cytosol)
   Genes: (EC970003_RS22010 or WP_001018194.1) or EC970003_RS00040 or EC970003_RS09480 or EC970003_RS18045 or EC970003_RS21535 or (EC970003_RS26730 or EC970003_RS26725) or (EC970003_RS08630 or WP_000133587.1) or (EC970003_RS26725 or EC970003_RS23205 or EC970003_RS26730)

15. Hydrolysis of Glycylphenylalanine, EC 3.4.11.2
   Glycylphenylalanine + Water <-> Glycine + L-phenylalanine  (cytosol)
   Genes: (WP_001018194.1 or EC970003_RS22010) or EC970003_RS00040 or EC970003_RS09480 or EC970003_RS18045 or EC970003_RS21535 or (EC970003_RS26725 or EC970003_RS26730) or (EC970003_RS08630 or WP_000133587.1) or (EC970003_RS26725 or EC970003_RS26730 or EC970003_RS23205)

16. Hydrolysis of Prolylglycine, EC 3.4.13.18
   Glycylproline + Water <-> Glycine + L-proline  (cytosol)
   Genes: (WP_001018194.1 or EC970003_RS22010) or EC970003_RS00040 or EC970003_RS09480 or EC970003_RS18045 or EC970003_RS21535 or (EC970003_RS26730 or EC970003_RS26725) or (EC970003_RS08630 or WP_000133587.1) or (EC970003_RS26730 or EC970003_RS23205 or EC970003_RS26725)

17. Hydrolysis of Glycyl-L-tyrosine, EC 3.4.11.23
   Glycyl-L-tyrosine + Water <-> Glycine + L-tyrosine  (cytosol)
   Genes: (WP_001018194.1 or EC970003_RS22010) or EC970003_RS00040 or EC970003_RS09480 or EC970003_RS18045 or EC970003_RS21535 or (EC970003_RS26730 or EC970003_RS26725) or (EC970003_RS08630 or WP_000133587.1) or (EC970003_RS26725 or EC970003_RS26730 or EC970003_RS23205)

18. Gly-Cys aminopeptidase
   Gly-Cys + Water -> L-cysteine + Glycine  (cytosol)
   Genes: (WP_001018194.1 or EC970003_RS22010) or EC970003_RS00040 or EC970003_RS09480 or EC970003_RS18045 or EC970003_RS21535 or (EC970003_RS26730 or EC970003_RS26725) or (WP_000133587.1 or EC970003_RS08630) or (EC970003_RS26730 or EC970003_RS23205 or EC970003_RS26725)

Subsystem: Peptide metabolism